Oxidative phosphorylation - Clostridium botulinum Ba4
KEGG pathway cbi00190
Organism: Clostridium botulinum Ba4 (Prokaryotes > Bacteria > Clostridia > Clostridium)
Derived from the reference map by orthology, which does not show that the pathway is active here.
Class: Metabolism > Energy metabolism

Reactions:
* Ubiquinone + NADH + H+ => Ubiquinol + NAD+. Ubiquinone + NADH + H+ + 4 H+ <=> Ubiquinol + NAD+ + 4 H+ (R11945, EC 7.1.1.2). Catalysed by NADH-quinone oxidoreductase subunit E: CLJ_B2022; NADH-quinone oxidoreductase subunit F: CLJ_B2021; NADH-quinone oxidoreductase subunit G: CLJ_B2020.

Other genes on the map:
* atpA (CLJ_B0193): ATP synthase F1, alpha subunit [K02111; EC 7.1.2.2, 7.2.2.1]
* atpD (CLJ_B0195): ATP synthase F1, beta subunit [K02112; EC 7.1.2.2, 7.2.2.1]
* atpG (CLJ_B0194): ATP synthase F1, gamma subunit [K02115]
* atpH (CLJ_B0192): ATP synthase F1, delta subunit [K02113]
* atpC (CLJ_B0196): ATP synthase F1, epsilon subunit [K02114]
* atpB (CLJ_B0189): ATP synthase F0, A subunit [K02108]
* atpF (CLJ_B0191): ATP synthase F0, B subunit [K02109]
* atpE (CLJ_B0190): ATP synthase F0, C subunit [K02110]
* ntpA (CLJ_B2855): V-type sodium ATPase, catalytic A subunit [K02117; EC 7.1.2.2, 7.2.2.1]
* ntpB (CLJ_B2854): V-type sodium ATPase, B subunit [K02118]
* ntpC (CLJ_B2857): V-type sodium ATPase, C subunit [K02119]
* ntpD (CLJ_B2853): V-type sodium ATPase, D subunit [K02120]
* ntpE (CLJ_B2858): V-type sodium ATPase, E subunit [K02121]
* ntpG (CLJ_B2856): V-type sodium ATPase, G subunit [K02122]
* CLJ_B2861: putative V-type ATPase subunit [K02107]
* CLJ_B2487: hypothetical protein [K02107]
* ntpI (CLJ_B2860): V-type sodium ATPase, I subunit [K02123]
* ntpK (CLJ_B2859): V-type sodium ATPase, K subunit [K02124]
* CLJ_B2867: putative manganese-dependent inorganic pyrophosphatase [K15986; EC 3.6.1.1]

Modules complete in this genome:
* F-type ATPase, prokaryotes and chloroplasts (M00157)
* V/A-type ATPase, prokaryotes (M00159)
